Glyoxylate and dicarboxylate metabolism - Rickettsia prowazekii BuV67-CWPP
KEGG pathway rpo00630
Organism: Rickettsia prowazekii BuV67-CWPP (Prokaryotes > Bacteria > Alphaproteobacteria > Rickettsia)
Derived from the reference map by orthology, which does not show that the pathway is active here.
Class: Metabolism > Carbohydrate metabolism

Glyoxylate cycle (module M00012, partly present):
1) Acetyl-CoA + Oxaloacetate <=> Citrate. Citrate + CoA <=> Acetyl-CoA + H2O + Oxaloacetate (R00351, EC 2.3.3.1). Catalysed by citrate synthase: gltA (MA1_04080).
2) Citrate <=> cis-Aconitate. Citrate <=> cis-Aconitate + H2O (R01325, EC 4.2.1.3). Catalysed by aconitate hydratase A / 2-methylisocitrate dehydratase: MA1_03865.
3) cis-Aconitate <=> Isocitrate. Isocitrate <=> cis-Aconitate + H2O (R01900, EC 4.2.1.3). Catalysed by aconitate hydratase A / 2-methylisocitrate dehydratase: MA1_03865.
4) Isocitrate => Glyoxylate. Reaction R00479. No gene is listed for this step.
5) Acetyl-CoA + Glyoxylate => (S)-Malate. Reaction R00472 or R00473 then R10612. No gene is listed for this step.
6) (S)-Malate <=> Oxaloacetate. (S)-Malate + NAD+ <=> Oxaloacetate + NADH + H+ (R00342, EC 1.1.1.37). Catalysed by malate dehydrogenase: MA1_01830.

Further reactions:
- Acetyl-CoA => Acetoacetyl-CoA. 2 Acetyl-CoA <=> CoA + Acetoacetyl-CoA (R00238, EC 2.3.1.9). Catalysed by acetyl-CoA C-acetyltransferase: MA1_03555.
- Acetoacetyl-CoA => (R)-3-Hydroxybutanoyl-CoA. (R)-3-Hydroxybutanoyl-CoA + NADP+ <=> Acetoacetyl-CoA + NADPH + H+ (R01977, EC 1.1.1.36). Catalysed by acetoacetyl-CoA reductase: MA1_00160.
- Propanoyl-CoA => (S)-Methylmalonyl-CoA. ATP + Propanoyl-CoA + HCO3- <=> ADP + Orthophosphate + (S)-Methylmalonyl-CoA (R01859, EC 6.4.1.3). Catalysed by propionyl-CoA carboxylase alpha subunit: MA1_02960; propionyl-CoA carboxylase beta subunit: MA1_02965.
- Glycine => L-Serine. 5,10-Methylenetetrahydrofolate + Glycine + H2O <=> Tetrahydrofolate + L-Serine (R00945, EC 2.1.2.1). Catalysed by glycine hydroxymethyltransferase: glyA (MA1_03585).
- Glycine => Ammonia. Glycine + Tetrahydrofolate + NAD+ <=> 5,10-Methylenetetrahydrofolate + Ammonia + CO2 + NADH + H+ (R01221, EC 1.4.1.27). Catalysed by dihydrolipoyl dehydrogenase: MA1_02235, MA1_03895.
- L-Glutamate => L-Glutamine. ATP + L-Glutamate + Ammonia <=> ADP + Orthophosphate + L-Glutamine (R00253, EC 6.3.1.2). Catalysed by glutamine synthetase: MA1_02390.
